Purine and Pyrimidine Biosynthesis in an organism or community that the file does not name
Subsystem of iErom (maureencarey/paradigm), a genome-scale metabolic model of an organism or community that the file does not name. It holds 5 reactions and 1 gene.
The model file names no subsystems; reactions are grouped by the subsystem or pathway that their identifiers have in BiGG, VMH, KEGG or MetaCyc, so a group may be only a fragment of its pathway.

- ATP + L-Glutamine + H2O + UTP → ADP + CTP + L-Glutamate + 2 H+ + Phosphate in the cytoplasm. CTP synthase (glutamine) (EC 6.3.4.2), encoded by EROM_110330.
- DATP + GMP → DADP + GDP in the cytoplasm. Guanylate kinase  GMPdATP (EC 2.7.4.8), no gene assigned.
- Alpha-D-Ribose 5-phosphate + Uracil → H2O + Pseudouridine 5 phosphate C9H11N2O9P in the cytoplasm. YUMP synthetase, no gene assigned.
- L-Aspartate + GTP + IMP → N6-(1,2-Dicarboxyethyl)-AMP + GDP + 2 H+ + Phosphate in the cytoplasm. Adenylosuccinate synthase (EC 6.3.4.4), no gene assigned.
- N6-(1,2-Dicarboxyethyl)-AMP ⇌ AMP + Fumarate in the cytoplasm. Adenylsuccinate lyase (EC 4.3.2.2), no gene assigned.